Starch and sucrose metabolism in Escherichia coli KTE4
Subsystem of AGORA2 Escherichia coli KTE4, a genome-scale metabolic model of Escherichia coli KTE4, version 2.01. It holds 26 reactions and 28 genes.

1. Amylomaltase (maltotriose) (AMALT1), EC 2.4.1.25
   Maltose + maltotriose => D-glucose + Maltotetraose  (cytosol)
   Genes: WCC_RS05035

2. beta-glucosidase (methyl-alpha-D-glucoside) (MADGBG), EC 3.2.1.21
   H2O + alpha-Methyl-D-glucoside <=> D-glucose + methanol  (cytosol)
   Genes: WP_000871492.1

3. beta-glucosidase (MBDGBG), EC 3.2.1.21
   H2O + beta-Methylglucoside <=> D-glucose + methanol  (cytosol)
   Genes: WP_000871492.1

4. Maltose phosphorylase (MLTP4), EC 2.4.1.8
   Maltose + phosphate <=> beta D-Glucose 1-phosphate + D-glucose  (cytosol)
   Genes: WCC_RS15385 and WCC_RS15385

5. alpha,alpha-Trehalose:orthophosphate beta-D-glucosyltransferase (TREGLUDR2), EC 2.4.1.64
   phosphate + Trehalose <=> beta D-Glucose 1-phosphate + D-glucose  (cytosol)
   Genes: WCC_RS15385 and WCC_RS15385

6. Sucrose:sucrose 1F-beta-D-fructosyltransferase (S1FBFRCTSLT)
   2 Sucrose <=> 1F-beta-D-Fructosylsucrose + D-glucose  (cytosol)
   Genes: WP_001298298.1 or WCC_RS17660

7. Amylomaltase (maltotetraose) (AMALT2), EC 2.4.1.25
   Maltose + Maltotetraose => D-glucose + maltopentaose  (cytosol)
   Genes: WCC_RS05035

8. Amylomaltase (maltopentaose) (AMALT3), EC 2.4.1.25
   Maltose + maltopentaose => D-glucose + Maltohexaose  (cytosol)
   Genes: WCC_RS05035

9. Amylomaltase (maltohexaose) (AMALT4), EC 2.4.1.25
   Maltose + Maltohexaose => D-glucose + maltoheptaose  (cytosol)
   Genes: WCC_RS05035

10. Maltodextrin phosphorylase (maltoheptaose) (MLTP3), EC 2.4.1.1
   maltoheptaose + phosphate <=> D-Glucose 1-phosphate + Maltohexaose  (cytosol)
   Genes: WCC_RS05030 or WP_000081889.1

11. 3 phospho D glyceroyl phosphate alpha D glucose 1 phosphate 6 phosphotransferase (G16BPSi)
   3-Phospho-D-glyceroyl phosphate + D-Glucose 1-phosphate => 3-Phospho-D-glycerate + Alpha-D-Glucose 1,6-bisphosphate  (cytosol)
   Genes: WCC_RS02445

12. D Glucose 1 phosphate D glucose 1 phosphate 6 phosphotransferase irreversible (G1PPTi)
   2 D-Glucose 1-phosphate + H+ => Alpha-D-Glucose 1,6-bisphosphate + D-glucose  (cytosol)
   Genes: WP_001297976.1

13. Maltodextrin phosphorylase (maltopentaose) (MLTP1), EC 2.4.1.1
   maltopentaose + phosphate <=> D-Glucose 1-phosphate + Maltotetraose  (cytosol)
   Genes: WCC_RS05030 or WP_000081889.1

14. Maltodextrin phosphorylase (maltohexaose) (MLTP2), EC 2.4.1.1
   Maltohexaose + phosphate <=> D-Glucose 1-phosphate + maltopentaose  (cytosol)
   Genes: WCC_RS05030 or WP_000081889.1

15. 1,4-beta-D-Glucan glucohydrolase (BGLA), EC 3.2.1.21
   cellobiose + H2O => 2 D-glucose  (cytosol)
   Genes: WP_000871492.1

16. beta-glucoside kinase, cellobiose kinase (CELLBK)
   ATP + cellobiose => 6-Phospho-beta-D-glucosyl-(1,4)-D-glucose + ADP + H+  (cytosol)
   Genes: WP_001116600.1 or WCC_RS16900

17. glycogen synthase (ADPGlc) (GLCS1), EC 2.4.1.21
   ADP alpha-D-glucoside(2-) => ADP + Glycogen + H+  (cytosol)
   Genes: WCC_RS04930

18. glycogen phosphorylase (GLCP)
   Glycogen + phosphate => D-Glucose 1-phosphate  (cytosol)
   Genes: (WP_000081889.1 or WCC_RS05030) or (WCC_RS04935 or WP_000993444.1)

19. Alpha-Glucosidase (MALT), EC 3.2.1.20
   H2O + Maltose => 2 D-glucose  (cytosol)
   Genes: WP_000695435.1 or WCC_RS20230

20. maltose-6-phosphate hydrolase (MALT6PH), EC 3.2.1.122
   H2O + Maltose 6-phosphate => D-Glucose 6-phosphate + D-glucose  (cytosol)

21. alpha,alpha-trehalose-phosphate synthase (UDP-forming) (TRE6PS), EC 2.4.1.15
   D-Glucose 6-phosphate + UDPglucose => H+ + alpha,alpha-Trehalose 6-phosphate + UDP  (cytosol)
   Genes: WCC_RS13100

22. trehalose-6-phosphate hydrolase (TRE6PH), EC 3.2.1.93
   H2O + alpha,alpha-Trehalose 6-phosphate => D-Glucose 6-phosphate + D-glucose  (cytosol)
   Genes: WCC_RS00300

23. trehalose-phosphatase (TRE6PP), EC 3.1.3.12
   H2O + alpha,alpha-Trehalose 6-phosphate => phosphate + Trehalose  (cytosol)
   Genes: WCC_RS13095

24. Alpha, Alpha-Trehalase (TREH), EC 3.2.1.28
   H2O + Trehalose => 2 D-glucose  (cytosol)
   Genes: (WP_000841739.1 or WP_000934214.1 or WCC_RS16270) or WCC_RS04435 or (WCC_RS14415 or WP_000945903.1)

25. maltose O-acetyltransferase (MALTATr), EC 2.3.1.79
   Acetyl-CoA + Maltose <=> Acetyl-maltose + CoA  (cytosol)
   Genes: WCC_RS19955 or WP_000102543.1

26. UDPglucose Pyrophosphohydrolase (UDPGP), EC 3.6.1.45, 3.6.1.8, 3.6.1.9
   H2O + UDPglucose => D-Glucose 1-phosphate + 2 H+ + UMP  (cytosol)
   Genes: WCC_RS19850